Cardiolipin Biosynthesis CL(20:3(11Z,14Z,17Z)/16:0/16:0/16:1(9Z)) (SMP0233289)

Organism: Homo sapiens
Category: Metabolite Pathway / Metabolic

Description
Cardiolipin (CL) is an important component of the inner mitochondrial membrane where it constitutes about 20% of the total lipid composition. It is essential for the optimal function of numerous enzymes that are involved in mitochondrial energy metabolism (Wikipedia). Cardiolipin biosynthesis occurs mainly in the mitochondria, but there also exists an alternative synthesis route for CDP-diacylglycerol that takes place in the endoplasmic reticulum. This second route may supplement this pathway. All membrane-localized enzymes are coloured dark green in the image. First, dihydroxyacetone phosphate (or glycerone phosphate) from glycolysis is used by the cytosolic enzyme glycerol-3-phosphate dehydrogenase [NAD(+)] to synthesize sn-glycerol 3-phosphate. Second, the mitochondrial outer membrane enzyme glycerol-3-phosphate acyltransferase esterifies an acyl-group to the sn-1 position of sn-glycerol 3-phosphate to form 1-acyl-sn-glycerol 3-phosphate (lysophosphatidic acid or LPA). Third, the enzyme 1-acyl-sn-glycerol-3-phosphate acyltransferase converts LPA into phosphatidic acid (PA or 1,2-diacyl-sn-glycerol 3-phosphate) by esterifying an acyl-group to the sn-2 position of the glycerol backbone. PA is then transferred to the inner mitochondrial membrane to continue cardiolipin synthesis. Fourth, magnesium-dependent phosphatidate cytidylyltransferase catalyzes the conversion of PA into CDP-diacylglycerol. Fifth, CDP-diacylglycerol--glycerol-3-phosphate 3-phosphatidyltransferase synthesizes phosphatidylglycerophosphate (PGP). Sixth, phosphatidylglycerophosphatase and protein-tyrosine phosphatase dephosphorylates PGP to form phosphatidylglycerol (PG). Last, cardiolipin synthase catalyzes the synthesis of cardiolipin by transferring a phosphatidyl group from a second CDP-diacylglycerol to PG. It requires a divalent metal cation cofactor.

Reactions among these elements
1. Dihydroxyacetone phosphate + NADH => Glycerol 3-phosphate + NAD; catalyst: Glycerol-3-phosphate dehydrogenase [NAD(+)], cytoplasmic (GPD1)

Proteins
Glycerol-3-phosphate dehydrogenase [NAD(+)], cytoplasmic (GPD1, P21695); 1-Acyl-sn-glycerol-3-phosphate acyltransferase epsilon (AGPAT5, Q9NUQ2); Phosphatidate cytidylyltransferase 2 (CDS2, O95674); CDP-diacylglycerol--glycerol-3-phosphate 3-phosphatidyltransferase, mitochondrial (PGS1, Q32NB8); Phosphatidylglycerophosphatase and protein-tyrosine phosphatase 1 (PTPMT1, Q8WUK0); Cardiolipin synthase (CRLS1, Q9UJA2); Glycerol-3-phosphate acyltransferase

Genes in the diagram
GPAM

Metabolites
CDP-DG(16:0/16:1(9Z)); Coenzyme A; Cytidine monophosphate; Cytidine triphosphate; Dihydroxyacetone phosphate; Eicosatrienoyl-CoA; Glycerol 3-phosphate; Hydrogen Ion; NAD; NADH; PG(16:0/16:0); Phosphate; Pyrophosphate; Water

References
PMID 16678169, PMID 21173190, PMID 22409430, PMID 16460752, PMID 24549054, PMID 7772607, PMID 14702039, PMID 17974005